One subsystem of Rectum.out.p_ctg.gfa.seq.fa.len.circular.fa.121 (ParkinsonLab/ChickenGIT_modeling), a genome-scale metabolic model of an organism or community that the file does not name: 4 reactions and 1 gene.

reaction | equation | compartment | EC | gene rule | PMID
D-glucose-6-phosphate aldose-ketose-isomerase | D-glucose-6-phosphate <=> D-fructose-6-phosphate | cytosol | 5.3.1.9 | Rectum_out_p_ctg_gfa_seq_fa_len_circular_654085_652835 | -
beta-D-Glucose 6-phosphate ketol-isomerase | beta-D-Glucose 6-phosphate <=> D-fructose-6-phosphate | cytosol | 5.3.1.9 | Rectum_out_p_ctg_gfa_seq_fa_len_circular_654085_652835 | -
alpha-D-Glucose 6-phosphate ketol-isomerase | D-glucose-6-phosphate <=> beta-D-Glucose 6-phosphate | cytosol | 5.3.1.9 | Rectum_out_p_ctg_gfa_seq_fa_len_circular_654085_652835 | -
alpha-D-Glucose 6-phosphate ketol-isomerase | 6-O-phosphonato-alpha-D-glucopyranose <=> 6-O-phosphonato-beta-D-fructofuranose | cytosol | 5.3.1.9 | Rectum_out_p_ctg_gfa_seq_fa_len_circular_654085_652835 | -

Subsystem: sucrose degradation III (sucrose invertase)